Generated from BioCyc Pathway/Genome Database (SystemsBioinformatics/pub-data), a genome-scale metabolic model of Pseudomonas putida KT2440: subsystems with one or two reactions (part 2 of 3)

- thiamine diphosphate + ATP => thiamine triphosphate + ADP in the CCO-CYTOSOL. ATP:thiamin pyrophosphotransferase (EC 2.7.4.15), no gene assigned. BIOCYC: THIAMIN-DIPHOSPHATE-KINASE-RXN
- thiamine triphosphate + H2O => thiamine diphosphate + phosphate + H+ in the CCO-CYTOSOL. Thiamin-triphosphate phosphohydrolase (EC 3.6.1.28), encoded by PP_5187. BIOCYC: THIAMIN-TRIPHOSPHATASE-RXN
Subsystem: thiamine triphosphate metabolism

- a maltodextrin => a maltooligosyl-trehalose in the CCO-CYTOSOL. 5.4.99.15-RXN, encoded by PP_4053. BIOCYC: 5.4.99.15-RXN
Subsystem: trehalose biosynthesis V

- 2-oxoglutarate + L-ornithine => L-glutamate-5-semialdehyde + L-glutamate in the CCO-CYTOSOL. L-Ornithine:2-oxo-acid aminotransferase (EC 2.6.1.13), encoded by PP_0372. BIOCYC: ORNITHINE-GLU-AMINOTRANSFERASE-RXN
Subsystem: ARGASEDEG-PWY, PWY-3341

- D-gluconate 6-phosphate + NADP+ => D-ribulose 5-phosphate + CO2 + NADPH in the CCO-CYTOSOL. 6-Phospho-D-gluconate:NADP+ 2-oxidoreductase (decarboxylating) (EC 1.1.1.44), encoded by PP_4043. BIOCYC: RXN-9952
Subsystem: OXIDATIVEPENT-PWY, PENTOSE-P-PWY

- glyoxylate + acetyl-CoA + H2O => (S)-malate + coenzyme A + H+ in the CCO-CYTOSOL. L-Malate glyoxylate-lyase (CoA-acetylating) (EC 2.3.3.9), encoded by PP_0356. BIOCYC: MALSYN-RXN
Subsystem: GLYOXYLATE-BYPASS, TCA-GLYOX-BYPASS, GLYOXDEG-PWY, GLYCOL-GLYOXDEG-PWY

- allantoate + H2O + 2 H+ => (S)-ureidoglycine + ammonium + CO2 in the CCO-CYTOSOL. allantoate amidinohydrolase (decarboxylating) (EC 3.5.3.9), encoded by (PP_0614) or (PP_4034). BIOCYC: ALLANTOATE-DEIMINASE-RXN
- (S)-ureidoglycine + H2O => (S)-ureidoglycolate + ammonium in the CCO-CYTOSOL. Ureidoglycine aminohydrolase (EC 3.5.3.26), encoded by PP_3530. BIOCYC: URUR-RXN
Subsystem: PWY-5698, PWY-5705, PWY0-41

- H2O + NAD+ => beta-nicotinamide D-ribonucleotide + AMP + 2 H+ in the CCO-CYTOSOL. NAD+ phosphohydrolase (EC 3.6.1.22), encoded by PP_4029. BIOCYC: NADPYROPHOSPHAT-RXN
Subsystem: PYRIDNUCSAL-PWY, PWY-7761

- formaldehyde + H2O + NAD+ => formate + NADH + 2 H+ in the CCO-CYTOSOL. Formaldehyde:NAD+ oxidoreductase (EC 1.2.1.46), encoded by (PP_0328) or (PP_2680) or (PP_2487) or (PP_0545). BIOCYC: FORMALDEHYDE-DEHYDROGENASE-RXN
Subsystem: formaldehyde oxidation IV (thiol-independent)

- L-alanine + 2-oxoglutarate <=> L-glutamate + pyruvate in the CCO-CYTOSOL. L-Alanine:2-oxoglutarate aminotransferase (EC 2.6.1.2), encoded by PP_1872. BIOCYC: ALANINE-AMINOTRANSFERASE-RXN
Subsystem: ALANINE-SYN2-PWY, PWY0-1061

- 5-hydroxy-CTP + H2O => 5-hydroxy-CMP + diphosphate + H+ in the CCO-CYTOSOL. RXN-14188 (EC 3.6.1.-), no gene assigned. BIOCYC: RXN-14188
- dCTP + H2O => dCMP + diphosphate + H+ in the CCO-CYTOSOL. dCTP nucleotidohydrolase (EC 3.6.1.9, 3.6.1.12, 3.6.1.65), encoded by (PP_5100) or (PP_1657). BIOCYC: DCTP-PYROPHOSPHATASE-RXN
Subsystem: pyrimidine deoxyribonucleotides dephosphorylation

- ADP [CCO-IN] + phosphate [CCO-IN] + 4 H+ [CCO-OUT] <=> H2O [CCO-IN] + ATP [CCO-IN] + 3 H+ [CCO-IN]. ATP synthase (four protons for one ATP) (EC 3.6.3.14), no gene assigned. BIOCYC: ATPSYN-RXN
Subsystem: ATP biosynthesis

- a thiocarboxy-[ThiS-Protein] + 1-deoxy-D-xylulose 5-phosphate + 2-iminoacetate => 2-[(2R,5Z)-2-carboxy-4-methylthiazol-5(2H)-ylidene]ethyl phosphate + a ThiS sulfur-carrier protein + 2 H2O in the CCO-CYTOSOL. thiazole synthase (EC 2.8.1.10), encoded by PP_5104. BIOCYC: THIAZOLSYN2-RXN
- a ThiS sulfur-carrier protein + ATP + H+ => a carboxy-adenylated-[ThiS sulfur-carrier protein] + diphosphate in the CCO-CYTOSOL. ATP:[ThiS] adenylyltransferase (EC 2.7.7.73), no gene assigned. BIOCYC: RXN-9789
Subsystem: PWY-6891, PWY-6895, PWY-6892, THISYN-PWY

- an L-leucyl-[tRNALeu] + an N-terminal L-lysyl-[protein] => a [protein] N-terminal L-leucyl-L-lysine + a tRNALeu + H+ in the CCO-CYTOSOL. L-leucyl-tRNA:protein leucyltransferase (EC 2.3.2.6), encoded by PP_4005. BIOCYC: LEUCYLTRANSFERASE-RXN
- an L-leucyl-[tRNALeu] + an N-terminal arginyl-[protein] => a [protein] N-terminal L-leucyl-L-arginine + a tRNALeu + H+ in the CCO-CYTOSOL. RXN-17846 (EC 2.3.2.6), encoded by PP_4005. BIOCYC: RXN-17846
Subsystem: N-end rule pathway I (prokaryotic)

- agmatine + H2O => N-carbamoylputrescine + ammonium in the CCO-CYTOSOL. Agmatine iminohydrolase (EC 3.5.3.12), encoded by PP_0266. BIOCYC: AGMATINE-DEIMINASE-RXN
- N-carbamoylputrescine + H2O + 2 H+ => ammonium + CO2 + putrescine in the CCO-CYTOSOL. N-Carbamoylputrescine amidohydrolase (EC 3.5.1.53), no gene assigned. BIOCYC: N-CARBAMOYLPUTRESCINE-AMIDASE-RXN
Subsystem: ARGDEG-III-PWY, PWY-43

- an [apo BCAA dehydrogenase E2 protein] N6-dihydrolipoyl-L-lysine + NAD+ <=> an [apo BCAA dehydrogenase E2 protein] N6-lipoyl-L-lysine + NADH + H+ in the CCO-CYTOSOL. RXN-7719 (EC 1.8.1.4), encoded by (PP_4401) or (PP_4402) or (PP_4403) or (PP_5366) or (PP_4404) or (PP_4187). BIOCYC: RXN-7719
Subsystem: PWY-5046, LEU-DEG2-PWY, VALDEG-PWY, ILEUDEG-PWY

- a [glycine-cleavage complex H protein] N6-aminomethyldihydrolipoyl-L-lysine + a tetrahydrofolate <=> a [glycine-cleavage complex H protein] N6-dihydrolipoyl-L-lysine + a 5,10-methylenetetrahydrofolate + ammonium in the CCO-CYTOSOL. S-aminomethyldihydrolipoylprotein:(6S)-tetrahydrofolate aminomethyltransferase (ammonia-forming) (EC 2.1.2.10), encoded by (PP_1944) or (PP_0986) or (PP_5194). BIOCYC: GCVT-RXN
- a [glycine-cleavage complex H protein] N6-dihydrolipoyl-L-lysine + NAD+ <=> a [glycine-cleavage complex H protein] N6-lipoyl-L-lysine + NADH + H+ in the CCO-CYTOSOL. RXN-8629 (EC 1.8.1.4), encoded by (PP_5366) or (PP_4404) or (PP_4187). BIOCYC: RXN-8629
Subsystem: GLYCLEAV-PWY, PWY-2201, 1CMET2-PWY

- sirohydrochlorin + Fe2+ => siroheme + 2 H+ in the CCO-CYTOSOL. S-Adenosyl-L-methionine:uroporphyrin-III C-methyltransferase (EC 4.99.1.4), encoded by PP_3999. BIOCYC: SIROHEME-FERROCHELAT-RXN
Subsystem: siroheme biosynthesis

- precorrin-2 + NAD+ => sirohydrochlorin + NADH + 2 H+ in the CCO-CYTOSOL. S-Adenosyl-L-methionine:uroporphyrin-III C-methyltransferase (EC 1.3.1.76), encoded by PP_3999. BIOCYC: DIMETHUROPORDEHYDROG-RXN
Subsystem: PWY-5194, PWY-7377

- uroporphyrinogen-III + S-adenosyl-L-methionine => precorrin-1 + S-adenosyl-L-homocysteine + H+ in the CCO-CYTOSOL. S-adenosyl-L-methionine:uroporphyrinogen-III C-methyltransferase, encoded by (PP_2090) or (PP_3999). BIOCYC: UROPORIIIMETHYLTRANSA-RXN
- precorrin-1 + S-adenosyl-L-methionine => precorrin-2 + S-adenosyl-L-homocysteine in the CCO-CYTOSOL. S-adenosyl-L-methionine:precorrin-1 C-methyltransferase, encoded by (PP_2090) or (PP_3999). BIOCYC: RXN-8675
Subsystem: PWY-5194, PWY-7377, PWY-7376

- L-cysteine + L-glutamate + ATP => gamma-L-glutamyl-L-cysteine + phosphate + ADP + H+ in the CCO-CYTOSOL. L-Glutamate:L-cysteine gamma-ligase (ADP-forming) (EC 6.3.2.2), encoded by PP_0243. BIOCYC: GLUTCYSLIG-RXN
- gamma-L-glutamyl-L-cysteine + glycine + ATP => glutathione + phosphate + ADP + H+ in the CCO-CYTOSOL. gamma-L-Glutamyl-L-cysteine:glycine ligase (ADP-forming) (EC 6.3.2.3), encoded by PP_4993. BIOCYC: GLUTATHIONE-SYN-RXN
Subsystem: glutathione biosynthesis

- methanesulfonate + oxygen + NADH => formaldehyde + sulfite + H2O + NAD+ in the CCO-CYTOSOL. MSA monooxygenase (EC 1.14.13.111), encoded by PP_0238. BIOCYC: RXN-9770
Subsystem: methanesulfonate degradation

- 3-oxoadipate + succinyl-CoA => 3-oxoadipyl-CoA + succinate in the CCO-CYTOSOL. 3-OXOADIPATE-COA-TRANSFERASE-RXN (EC 2.8.3.6), encoded by (PP_3951) or (PP_3952). BIOCYC: 3-OXOADIPATE-COA-TRANSFERASE-RXN
Subsystem: PWY-2361, PWY-5431, PWY-5417

- methanesulfonate + FMNH2 + oxygen => FMN + formaldehyde + sulfite + H2O + 2 H+ in the CCO-CYTOSOL. RXN0-280-CPD-3746/FMNH2/OXYGEN-MOLECULE//FORMALDEHYDE/SO3/FMN/WATER/PROTON.66. (EC 1.14.14.5), encoded by PP_0238. BIOCYC: RXN0-280
- FMN + NADPH + 2 H+ => FMNH2 + NADP+ in the CCO-CYTOSOL. FMNH2:NADP+ oxidoreductase (EC 1.5.1.38), encoded by (PP_2764) or (PP_0236). BIOCYC: RXN-12444
Subsystem: two-component alkanesulfonate monooxygenase

- L-aspartate <=> fumarate + ammonium in the CCO-CYTOSOL. L-Aspartate ammonia-lyase (EC 4.3.1.1), encoded by PP_5338. BIOCYC: ASPARTASE-RXN
Subsystem: GLUTDEG-PWY, ASPASN-PWY

- 4-aminobutanoate + 2-oxoglutarate => succinate semialdehyde + L-glutamate in the CCO-CYTOSOL. 4-Aminobutanoate:2-oxoglutarate aminotransferase (EC 2.6.1.19), encoded by (PP_4108) or (PP_0214). BIOCYC: GABATRANSAM-RXN
Subsystem: PWY-6536, PWY-6537, PWY-6535, 4AMINOBUTMETAB-PWY, ARGDEG-PWY

- sn-glycerol 3-phosphate + an acyl-[acyl-carrier protein] => a 1-acyl-sn-glycerol 3-phosphate + a soluble [acyl-carrier protein] in the CCO-CYTOSOL. Glycerol-3-phosphate O-acyltransferase (EC 2.3.1.15), encoded by (PP_0391) or (PP_1520). BIOCYC: RXN-10462
- a 1-acyl-sn-glycerol 3-phosphate + an acyl-[acyl-carrier protein] => a 1,2-diacyl-sn-glycerol 3-phosphate + a soluble [acyl-carrier protein] in the CCO-CYTOSOL. 1-ACYLGLYCEROL-3-P-ACYLTRANSFER-RXN (EC 2.3.1.51), encoded by (PP_0058) or (PP_1844). BIOCYC: 1-ACYLGLYCEROL-3-P-ACYLTRANSFER-RXN
Subsystem: PWY0-1319, PWY4FS-7

- chorismate => 4-hydroxybenzoate + pyruvate in the CCO-CYTOSOL. chorismate pyruvate-lyase (4-hydroxybenzoate-forming) (EC 4.1.3.40), encoded by PP_5317. BIOCYC: CHORPYRLY-RXN
Subsystem: PWY-5755, UBISYN-PWY

- L-citrulline + L-aspartate + ATP => L-arginino-succinate + diphosphate + AMP + H+ in the CCO-CYTOSOL. L-Citrulline:L-aspartate ligase (AMP-forming) (EC 6.3.4.5), encoded by PP_1088. BIOCYC: ARGSUCCINSYN-RXN
- L-arginino-succinate => fumarate + L-arginine in the CCO-CYTOSOL. N-(L-Argininosuccinate) arginie-lyase (EC 4.3.2.1), encoded by PP_0184. BIOCYC: ARGSUCCINLYA-RXN
Subsystem: PWY-4984, ARGSYN-PWY, ARGSYNBSUB-PWY

- a tRNAGln + L-glutamate + ATP => an L-glutamyl-[tRNAGln] + diphosphate + AMP in the CCO-CYTOSOL. RXN-9386 (EC 6.1.1.24), no gene assigned. BIOCYC: RXN-9386
- an L-glutamyl-[tRNAGln] + L-glutamine + H2O + ATP => an L-glutaminyl-[tRNAGln] + L-glutamate + phosphate + ADP + H+ in the CCO-CYTOSOL. 6.3.5.7-RXN, encoded by (PP_0930) or (PP_0932) or (PP_0931). BIOCYC: 6.3.5.7-RXN
Subsystem: glutaminyl-tRNAgln biosynthesis via transamidation

- 2 glutathione + hydrogen peroxide => glutathione disulfide + 2 H2O in the CCO-CYTOSOL. Glutathione:hydrogen-peroxide oxidoreductase (EC 1.11.1.9), no gene assigned. BIOCYC: GLUTATHIONE-PEROXIDASE-RXN
Subsystem: PWY-4081, DETOX1-PWY-1

- Fe2+ + hydrogen peroxide => OH- + Fe3+ + hydroxyl radical in the CCO-CYTOSOL. Fenton reaction, no gene assigned. BIOCYC: RXN-12540
Subsystem: PWY-6854, DETOX1-PWY-1

- L-homoserine + ATP => O-phospho-L-homoserine + ADP + H+ in the CCO-CYTOSOL. ATP:L-homoserine O-phosphotransferase (EC 2.7.1.39), encoded by PP_0121. BIOCYC: HOMOSERKIN-RXN
- O-phospho-L-homoserine + H2O => L-threonine + phosphate in the CCO-CYTOSOL. O-Phospho-L-homoserine phospho-lyase (adding water) (EC 4.2.3.1), encoded by (PP_0662) or (PP_1471). BIOCYC: THRESYN-RXN
Subsystem: HOMOSER-THRESYN-PWY, THRESYN-PWY, PWY-3001

- coproporphyrinogen III + oxygen + 2 H+ => protoporphyrinogen IX + 2 H2O + 2 CO2 in the CCO-CYTOSOL. Coproporphyrinogen:oxygen oxidoreductase(decarboxylating) (EC 1.3.3.3), encoded by (PP_5101) or (PP_0073). BIOCYC: RXN0-1461
- protoporphyrinogen IX + 3 oxygen => protoporphyrin IX + 3 hydrogen peroxide in the CCO-CYTOSOL. Protoporphyrinogen-IX:oxygen oxidoreductase (EC 1.3.3.4), no gene assigned. BIOCYC: PROTOPORGENOXI-RXN
Subsystem: HEME-BIOSYNTHESIS-II, PWY-5918, PWY0-1415

- chorismate => prephenate in the CCO-CYTOSOL. Chorismate pyruvatemutase (EC 5.4.99.5), encoded by PP_1769. BIOCYC: CHORISMATEMUT-RXN
- prephenate + H+ => keto-phenylpyruvate + H2O + CO2 in the CCO-CYTOSOL. Prephenate hydro-lyase (decarboxylating) (EC 4.2.1.51), encoded by PP_1769. BIOCYC: PREPHENATEDEHYDRAT-RXN
Subsystem: L-phenylalanine biosynthesis I

- ethanol + NAD+ <=> acetaldehyde + NADH + H+ in the CCO-CYTOSOL. Ethanol:NAD+ oxidoreductase (EC 1.1.1.1), encoded by (PP_3839) or (PP_2492). BIOCYC: ALCOHOL-DEHYDROG-RXN
Subsystem: PWY0-1477, FERMENTATION-PWY, PWY66-21

- choline sulfate + H2O => sulfate + choline + H+ in the CCO-CYTOSOL. Choline sulfate sulfohydrolase (EC 3.1.6.6), encoded by PP_0077. BIOCYC: CHOLINE-SULFATASE-RXN
Subsystem: choline-O-sulfate degradation

- L-threonine + hydrogencarbonate + ATP => (L-threonylcarbamoyl)adenylate + H2O + diphosphate in the CCO-CYTOSOL. ATP:L-threonyl,bicarbonate adenylyltransferase (EC 2.7.7.87), encoded by PP_0070. BIOCYC: RXN-14569
- an adenine37 in tRNA + (L-threonylcarbamoyl)adenylate => an N6-L-threonylcarbamoyladenine37 in tRNA + AMP in the CCO-CYTOSOL. RXN-14570 (EC 2.3.1.234), no gene assigned. BIOCYC: RXN-14570
Subsystem: N6-L-threonylcarbamoyladenosine37-modified tRNA biosynthesis

- cytidine + H2O + H+ => uridine + ammonium in the CCO-CYTOSOL. Cytidine aminohydrolase (EC 3.5.4.5), no gene assigned. BIOCYC: CYTIDEAM2-RXN
- uridine + H2O => uracil + D-ribofuranose in the CCO-CYTOSOL. Uridine ribohydrolase (EC 3.2.2.3), encoded by PP_2460. BIOCYC: URIDINE-NUCLEOSIDASE-RXN
Subsystem: pyrimidine ribonucleosides salvage II

- alpha-D-glucopyranose 1-phosphate + UTP + H+ => UDP-alpha-D-glucose + diphosphate in the CCO-CYTOSOL. UTP:alpha-D-glucose-1-phosphate uridylyltransferase (EC 2.7.7.9, 2.7.7.64), encoded by PP_3821. BIOCYC: GLUC1PURIDYLTRANS-RXN
Subsystem: UDP-alpha-D-glucose biosynthesis I

- xanthine + 5-phospho-alpha-D-ribose 1-diphosphate => XMP + diphosphate in the CCO-CYTOSOL. XMP:pyrophosphate phosphoribosyltransferase (EC 2.4.2.22), encoded by PP_5265. BIOCYC: XANPRIBOSYLTRAN-RXN
Subsystem: xanthine and xanthosine salvage

- glutathione disulfide + NADPH + H+ => 2 glutathione + NADP+ in the CCO-CYTOSOL. glutathione:NADP+ oxidoreductase (EC 1.8.1.7), encoded by PP_3819. BIOCYC: GLUTATHIONE-REDUCT-NADPH-RXN
- a hydroperoxy-fatty-acyl-[lipid] + 2 glutathione => a hydroxy-fatty-acyl-[lipid] + glutathione disulfide + H2O in the CCO-CYTOSOL. 1.11.1.12-RXN, no gene assigned. BIOCYC: 1.11.1.12-RXN
Subsystem: glutathione-peroxide redox reactions

- ethylene glycol + NAD+ => glycolaldehyde + NADH + H+ in the CCO-CYTOSOL. Glycol:NAD+ oxidoreductase (EC 1.1.1.77), encoded by PP_2492. BIOCYC: GLYCOLALDREDUCT-RXN
- glycolaldehyde + H2O + NAD+ => glycolate + NADH + 2 H+ in the CCO-CYTOSOL. glycolaldehyde:NAD+ oxidoreductase (EC 1.2.1.21), encoded by PP_5258. BIOCYC: GLYCOLALD-DEHYDROG-RXN
Subsystem: PWY0-1280, GLYCOL-GLYOXDEG-PWY

- glutarate + succinyl-CoA => glutaryl-CoA + succinate in the CCO-CYTOSOL. RXN-14724 (EC 2.8.3.13), no gene assigned. BIOCYC: RXN-14724
Subsystem: PWY-5280, PWY-5283

- L-serine + L-homocysteine => L-cystathionine + H2O in the CCO-CYTOSOL. CYSTATHIONINE-BETA-SYNTHASE-RXN (EC 4.2.1.22), no gene assigned. BIOCYC: CYSTATHIONINE-BETA-SYNTHASE-RXN
- L-cystathionine => (2Z)-2-aminobut-2-enoate + L-cysteine + H+ in the CCO-CYTOSOL. RXN-14048, encoded by PP_4571. BIOCYC: RXN-14048
Subsystem: HOMOCYSDEGR-PWY, PWY-6292

- L-aspartate + 2-oxoglutarate <=> L-glutamate + oxaloacetate in the CCO-CYTOSOL. L-Aspartate:2-oxoglutarate aminotransferase (EC 2.6.1.1), encoded by (PP_4692) or (PP_1972) or (PP_3786). BIOCYC: ASPAMINOTRANS-RXN
Subsystem: ASPARTATE-DEG1-PWY, PWY-5913, ASPARTATESYN-PWY, PWY-5345, THRESYN-PWY, PWY-3001, GLUTDEG-PWY, ASPASN-PWY

- L-aspartate + ammonium + ATP => L-asparagine + diphosphate + AMP + H+ in the CCO-CYTOSOL. L-Aspartate:ammonia ligase (AMP-forming) (EC 6.3.1.1), encoded by PP_1750. BIOCYC: ASNSYNA-RXN
Subsystem: ASPARAGINESYN-PWY, ASPASN-PWY, ASPARAGINE-BIOSYNTHESIS, PWY0-1325

- L-aspartate + L-glutamine + H2O + ATP => L-asparagine + L-glutamate + diphosphate + AMP + H+ in the CCO-CYTOSOL. L-aspartate:L-glutamine amido-ligase (AMP-forming) (EC 6.3.5.4), encoded by PP_1750. BIOCYC: ASNSYNB-RXN
Subsystem: ASPARAGINE-BIOSYNTHESIS, PWY0-1325

- cyanophycin primer + L-aspartate + ATP => cyanophycin primer-L-aspartate + phosphate + ADP + H+ in the CCO-CYTOSOL. RXN-13439 (EC 6.3.2.29), encoded by PP_1749. BIOCYC: RXN-13439
Subsystem: cyanophycin metabolism

- a [glycine-cleavage complex H protein] N6-octanoyl-L-lysine + a [lipoyl-carrier protein]-L-lysine => [glycine cleavage system lipoyl-carrier protein]-L-lysine + a [lipoyl-carrier protein] N6-octanoyl-L-lysine in the CCO-CYTOSOL. GcvH:[lipoyl domain] amidotransferase (EC 2.3.1.204), no gene assigned. BIOCYC: RXN-13036
- [glycine cleavage system lipoyl-carrier protein]-L-lysine + an octanoyl-[acp] => a [glycine-cleavage complex H protein] N6-octanoyl-L-lysine + a soluble [acyl-carrier protein] + H+ in the CCO-CYTOSOL. octanoyl:GcvH transferase (EC 2.3.1.181), encoded by PP_4801. BIOCYC: RXN-13037
Subsystem: lipoate biosynthesis and incorporation III (Bacillus)

- a [glycine-cleavage complex H protein] N6-lipoyl-L-lysine + glycine + H+ <=> a [glycine-cleavage complex H protein] N6-aminomethyldihydrolipoyl-L-lysine + CO2 in the CCO-CYTOSOL. P-protein (EC 1.4.4.2), encoded by (PP_0988) or (PP_5192). BIOCYC: GCVP-RXN
Subsystem: GLYCLEAV-PWY, GLYCINE-SYN2-PWY, PWY-2201, 1CMET2-PWY

- N-acetyl-L-ornithine + H2O => acetate + L-ornithine in the CCO-CYTOSOL. N2-Acetyl-L-ornithine amidohydrolase (EC 3.5.1.16), encoded by (PP_3571) or (PP_5186). BIOCYC: ACETYLORNDEACET-RXN
Subsystem: GLUTORN-PWY, ARGSYN-PWY

- acetyl-CoA + phosphate => acetyl phosphate + coenzyme A in the CCO-CYTOSOL. Acetyl-CoA:orthophosphate acetyltransferase (EC 2.3.1.8), encoded by (PP_0774) or (PP_5085). BIOCYC: PHOSACETYLTRANS-RXN
- acetyl phosphate + ADP => acetate + ATP in the CCO-CYTOSOL. ATP:acetate phosphotransferase (EC 2.7.2.1), no gene assigned. BIOCYC: ACETATEKIN-RXN
Subsystem: PWY0-1477, FERMENTATION-PWY

- nitrate + 2 a reduced [NapC protein] + 2 H+ => nitrite + H2O + 2 an oxidized [NapC protein] in the CCO-OUT. NITRATE-REDUCTASE-CYTOCHROME-RXN-NITRATE/Reduced-NapC-proteins/PROTON//Oxidized-NapC-proteins/NITRITE/WATER.75. (EC 1.9.6.1), no gene assigned. BIOCYC: NITRATE-REDUCTASE-CYTOCHROME-RXN
- 2 an oxidized [NapC protein] [CCO-OUT] + ubiquinol-8 [CCO-OUT-CCO-IN] => 2 a reduced [NapC protein] [CCO-OUT] + ubiquinone-8 [CCO-OUT-CCO-IN] + 2 H+ [CCO-OUT]. RXN-18584-Oxidized-NapC-proteins/CPD-9956//Reduced-NapC-proteins/UBIQUINONE-8/PROTON.75. (EC 1.10.2.2), encoded by PP_1317. BIOCYC: RXN-18584
Subsystem: nitrate reduction X (dissimilatory, periplasmic)

- nitrate [CCO-IN] + a menaquinol [CCO-CYTOSOL] + 2 H+ [CCO-IN] => nitrite [CCO-IN] + a menaquinone [CCO-CYTOSOL] + H2O [CCO-IN] + 2 H+ [CCO-OUT]. RXN0-3501.cp (EC 1.7.5.1), encoded by PP_1703. BIOCYC: RXN0-3501
- sn-glycerol 3-phosphate [CCO-IN] + a menaquinone [CCO-CYTOSOL] => glycerone phosphate [CCO-IN] + a menaquinol [CCO-CYTOSOL]. RXN-15740 (EC 1.1.5.3), encoded by PP_1073. BIOCYC: RXN-15740
Subsystem: nitrate reduction IX (dissimilatory)

- (2Z)-2-aminobut-2-enoate => 2-iminobutanoate in the CCO-CYTOSOL. RXN-15121, no gene assigned. BIOCYC: RXN-15121
- 2-iminobutanoate + H2O + H+ => 2-oxobutanoate + ammonium in the CCO-CYTOSOL. RXN-15123 (EC 3.5.99.-), no gene assigned. BIOCYC: RXN-15123
Subsystem: PWY-701, ILEUSYN-PWY, PWY-3001, BRANCHED-CHAIN-AA-SYN-PWY, HOMOCYSDEGR-PWY, PWY-6292

- urea + H2O + ATP + CO2 => urea-1-carboxylate + phosphate + ADP + 2 H+ in the CCO-CYTOSOL. Urea carboxylase (EC 6.3.4.6), no gene assigned. BIOCYC: UREA-CARBOXYLASE-RXN
- urea-1-carboxylate + H2O + 3 H+ => 2 ammonium + 2 CO2 in the CCO-CYTOSOL. Urea-1-carboxylate amidohydrolase (EC 3.5.1.54), encoded by PP_4576. BIOCYC: ALLOPHANATE-HYDROLASE-RXN
Subsystem: urea degradation I

- dUMP + a 5,10-methylenetetrahydrofolate => a 7,8-dihydrofolate + dTMP in the CCO-CYTOSOL. 5,10-Methylenetetrahydrofolate:dUMP C-methyltransferase (EC 2.1.1.45), encoded by PP_5141. BIOCYC: THYMIDYLATESYN-RXN
Subsystem: 1CMET2-PWY, PWY-7184, PWY-7211

- acetaldehyde + coenzyme A + NAD+ <=> acetyl-CoA + NADH + H+ in the CCO-CYTOSOL. acetaldehyde:NAD+ oxidoreductase (CoA-acetylating) (EC 1.2.1.10), no gene assigned. BIOCYC: ACETALD-DEHYDROG-RXN
Subsystem: PHOSPHONOTASE-PWY, PWY0-1477, FERMENTATION-PWY

- glycolate + an oxidized electron acceptor => glyoxylate + a reduced electron acceptor in the CCO-CYTOSOL. Glycolate dehydrogenase (EC 1.1.99.14), encoded by (PP_3745) or (PP_3746) or (PP_3747). BIOCYC: GLYCOLATEDEHYDRO-RXN
Subsystem: GLYOXDEG-PWY, GLYCOLATEMET-PWY, GLYCOL-GLYOXDEG-PWY

- vanillate + oxygen + NADH + H+ => protocatechuate + formaldehyde + H2O + NAD+ in the CCO-CYTOSOL. vanillate:oxygen oxidoreductase (demethylating) (EC 1.14.13.82), encoded by PP_3736. BIOCYC: RXN-10891
Subsystem: vanillin and vanillate degradation II

- 2 hydrogen peroxide => oxygen + 2 H2O in the CCO-CYTOSOL. hydrogen-peroxide:hydrogen-peroxide oxidoreductase (EC 1.11.1.6, 1.11.1.21), encoded by (PP_0115) or (PP_0481) or (PP_3668). BIOCYC: CATAL-RXN
Subsystem: DETOX1-PWY, DETOX1-PWY-1

- S-adenosyl-L-homocysteine + H2O => S-ribosyl-L-homocysteine + adenine in the CCO-CYTOSOL. S-Adenosyl-L-homocysteine homocysteinylribohydrolase (EC 3.2.2.9), no gene assigned. BIOCYC: ADENOSYLHOMOCYSTEINE-NUCLEOSIDASE-RXN
- S-ribosyl-L-homocysteine => L-homocysteine + autoinducer 2 in the CCO-CYTOSOL. S-(5-deoxy-D-ribos-5-yl)-L-homocysteine homocysteine-lyase (EC 4.4.1.21), no gene assigned. BIOCYC: RIBOSYLHOMOCYSTEINASE-RXN
Subsystem: S-adenosyl-L-methionine salvage I

- a demethylated methyl donor + S-adenosyl-L-methionine => a methylated methyl donor + S-adenosyl-L-homocysteine + H+ in the CCO-CYTOSOL. RXN-7605 (EC 2.1.1.-), no gene assigned. BIOCYC: RXN-7605
Subsystem: METHIONINE-DEG1-PWY, PWY-6292, PWY-5041, PWY-6151

- a CDP-diacylglycerol + L-serine => a 3-O-sn-phosphatidyl-L-serine + CMP + H+ in the CCO-CYTOSOL. CDP-diacylglycerol-L-serine O-phosphatidyltransferase (EC 2.7.8.8), encoded by (PP_4677) or (PP_3664). BIOCYC: PHOSPHASERSYN-RXN
- a 3-O-sn-phosphatidyl-L-serine + H+ => an L-1-phosphatidylethanolamine + CO2 in the CCO-CYTOSOL. PS decarboxylase (EC 4.1.1.65), encoded by PP_4908. BIOCYC: PHOSPHASERDECARB-RXN
Subsystem: phosphatidylethanolamine biosynthesis I

- adenosyl-cobinamide phosphate + GTP + H+ => adenosylcobinamide-GDP + diphosphate in the CCO-CYTOSOL. Adenosyl cobinamide phosphate guanyltransferase (EC 2.7.7.62), encoded by PP_1678. BIOCYC: COBINPGUANYLYLTRANS-RXN
Subsystem: PWY-7962, PWY-7971, COBALSYN-PWY

- guanine + 5-phospho-alpha-D-ribose 1-diphosphate => GMP + diphosphate in the CCO-CYTOSOL. GMP:pyrophosphate phosphoribosyltransferase (EC 2.4.2.8), encoded by (PP_0747) or (PP_5265). BIOCYC: GUANPRIBOSYLTRAN-RXN
Subsystem: PWY-6599, PWY-6620

- dUTP + H2O => dUMP + diphosphate + H+ in the CCO-CYTOSOL. dUTP nucleotidohydrolase (EC 3.6.1.9, 3.6.1.23), encoded by (PP_5286) or (PP_5100) or (PP_1657). BIOCYC: DUTP-PYROP-RXN
Subsystem: PWY-7206, PWY-7184, PWY-7211

- L-homoserine + acetyl-CoA => O-acetyl-L-homoserine + coenzyme A in the CCO-CYTOSOL. Acetyl-CoA:L-homoserine O-acetyltransferase (EC 2.3.1.31), encoded by PP_5097. BIOCYC: HOMOSERINE-O-ACETYLTRANSFERASE-RXN
- O-acetyl-L-homoserine + hydrogen sulfide => acetate + L-homocysteine + H+ in the CCO-CYTOSOL. O-Acetyl-L-homoserine acetate-lyase (adding methanethiol) (EC 2.5.1.49), encoded by PP_2528. BIOCYC: ACETYLHOMOSER-CYS-RXN
Subsystem: PWY-5344, HSERMETANA-PWY, PWY-5345

- D-galactarate => 5-dehydro-4-deoxy-D-glucarate + H2O in the CCO-CYTOSOL. D-galactarate hydro-lyase (EC 4.2.1.42), encoded by (PP_2834) or (PP_3601). BIOCYC: GALACTARDEHYDRA-RXN
Subsystem: PWY-6497, GALACTARDEG-PWY, GLUCARGALACTSUPER-PWY

- 5-dehydro-4-deoxy-D-glucarate + H+ => 2,5-dioxopentanoate + H2O + CO2 in the CCO-CYTOSOL. 4.2.1.41-RXN, encoded by PP_3599. BIOCYC: 4.2.1.41-RXN
Subsystem: PWY-6497, PWY-6499, PWY-6501, PWY-6486

- 2-dehydro-3-deoxy-D-gluconate + ATP => 2-dehydro-3-deoxy-D-gluconate 6-phosphate + ADP + H+ in the CCO-CYTOSOL. ATP:2-dehydro-3-deoxy-D-gluconate 6-phosphotransferase (EC 2.7.1.45, 2.7.1.178), no gene assigned. BIOCYC: DEOXYGLUCONOKIN-RXN
Subsystem: PWY-6986, GALACTUROCAT-PWY

- phosphoenolpyruvate + D-erythrose 4-phosphate + H2O => 3-deoxy-D-arabino-heptulosonate 7-phosphate + phosphate in the CCO-CYTOSOL. Phosphoenolpyruvate:D-erythrose-4-phosphate (EC 2.5.1.54), encoded by (PP_1866) or (PP_2324) or (PP_3080). BIOCYC: DAHPSYN-RXN
- 3-deoxy-D-arabino-heptulosonate 7-phosphate => 3-dehydroquinate + phosphate in the CCO-CYTOSOL. 3-DEHYDROQUINATE-SYNTHASE-RXN (EC 4.2.3.4), encoded by PP_5078. BIOCYC: 3-DEHYDROQUINATE-SYNTHASE-RXN
Subsystem: PWY-6164, ARO-PWY

- L-glutamine + H2O => L-glutamate + ammonium in the CCO-CYTOSOL. L-Glutamine amidohydrolase (EC 3.5.1.2, 3.5.1.38), encoded by (PP_2453) or (PP_0290) or (PP_0293) or (PP_1610) or (PP_1750) or (PP_1032) or (PP_2179) or (PP_4723) or (PP_4724) or (PP_5075) or (PP_5076). BIOCYC: GLUTAMIN-RXN
Subsystem: GLUTAMINDEG-PWY, HISTSYN-PWY, PWY-7185, PWY-7176, PWY-7208, ASPARAGINE-BIOSYNTHESIS, PWY0-1325, PWY-7221, PWY-7228, PWY-5686, PWY0-162, PWY-7211, ARGSYN-PWY, ARGSYNBSUB-PWY, GLUTSYN-PWY, AMMASSIM-PWY, GLUTAMINEFUM-PWY

- L-glutamate + H2O + NADP+ <=> 2-oxoglutarate + ammonium + NADPH + H+ in the CCO-CYTOSOL. L-Glutamate:NADP+ oxidoreductase (deaminating) (EC 1.4.1.4), encoded by (PP_0675) or (PP_5075) or (PP_5076). BIOCYC: GLUTDEHYD-RXN
Subsystem: GLUTSYNIII-PWY, PWY-5675, PWY-5913, GLUTSYN-PWY, AMMASSIM-PWY, GLUTAMINEFUM-PWY

- 2-oxoglutarate + L-glutamine + NADPH + H+ => 2 L-glutamate + NADP+ in the CCO-CYTOSOL. L-Glutamate:NADP+ oxidoreductase (transaminating) (EC 1.4.1.13), encoded by (PP_5076) or (PP_5075). BIOCYC: GLUTAMATESYN-RXN
Subsystem: GLUTSYN-PWY, AMMASSIM-PWY, GLUTAMINEFUM-PWY

- a reduced glutaredoxin + a protein disulfide => an oxidized glutaredoxin + a protein dithiol in the CCO-CYTOSOL. RXN0-7271, encoded by (PP_2958) or (PP_5054). BIOCYC: RXN0-7271
Subsystem: glutathione-glutaredoxin redox reactions

- an oxidized NrdH glutaredoxin-like protein + 2 glutathione => a reduced NrdH glutaredoxin-like protein + glutathione disulfide in the CCO-CYTOSOL. PRODISULFREDUCT-A-RXN-GLUTATHIONE/Oxidized-NrdH-Proteins//OXIDIZED-GLUTATHIONE/Reduced-NrdH-Proteins.79., no gene assigned. BIOCYC: PRODISULFREDUCT-A-RXN
- an oxidized glutaredoxin + 2 glutathione => a reduced glutaredoxin + glutathione disulfide in the CCO-CYTOSOL. glutaredoxin reductase (glutathione), no gene assigned. BIOCYC: PRODISULFREDUCT-A-RXN
Subsystem: GLUT-REDOX-PWY, PWY-7870

- L-isoleucine + 2-oxoglutarate <=> (S)-3-methyl-2-oxopentanoate + L-glutamate in the CCO-CYTOSOL. L-Isoleucine:2-oxoglutarate aminotransferase (EC 2.6.1.42), encoded by PP_3511. BIOCYC: BRANCHED-CHAINAMINOTRANSFERILEU-RXN
Subsystem: PWY-5108, ILEUSYN-PWY, PWY-3001, BRANCHED-CHAIN-AA-SYN-PWY, ILEUDEG-PWY

- L-valine + 2-oxoglutarate <=> 3-methyl-2-oxobutanoate + L-glutamate in the CCO-CYTOSOL. L-Valine:2-oxoglutarate aminotransferase (EC 2.6.1.42), encoded by PP_3511. BIOCYC: BRANCHED-CHAINAMINOTRANSFERVAL-RXN
Subsystem: ALANINE-VALINESYN-PWY, PWY0-1061, VALSYN-PWY, BRANCHED-CHAIN-AA-SYN-PWY, VALDEG-PWY

- choline + an oxidized electron acceptor <=> betaine aldehyde + a reduced electron acceptor in the CCO-CYTOSOL. Choline dehydrogenase (EC 1.1.99.1), encoded by (PP_0056) or (PP_5064). BIOCYC: CHD-RXN
- betaine aldehyde + H2O + NAD+ => glycine betaine + NADH + 2 H+ in the CCO-CYTOSOL. p-cumic alcohol:NAD+ oxidoreductase (EC 1.2.1.8), encoded by PP_5063. BIOCYC: BADH-RXN
Subsystem: BETSYN-PWY, CHOLINE-BETAINE-ANA-PWY, P542-PWY

- L-leucine + 2-oxoglutarate <=> 4-methyl-2-oxopentanoate + L-glutamate in the CCO-CYTOSOL. L-Leucine:2-oxoglutarate aminotransferase (EC 2.6.1.6, 2.6.1.42), encoded by PP_3511. BIOCYC: BRANCHED-CHAINAMINOTRANSFERLEU-RXN
Subsystem: LEU-DEG2-PWY, PWY-7767, LEUSYN-PWY, BRANCHED-CHAIN-AA-SYN-PWY